A KEGG organism pathway
Organism: Serratia marcescens subsp. marcescens Db11 (Prokaryotes > Bacteria > Enterobacteria > Serratia)
Projected from a reference pathway through KEGG orthologs, so not all of it need apply to this organism.

## Reactions
  1D-myo-Inositol 3-phosphate => myo-Inositol. 1D-myo-Inositol 3-phosphate + H2O <=> myo-Inositol + Orthophosphate (R01187, EC 3.1.3.25). Catalysed by myo-inositol-1(or 4)-monophosphatase: SMDB11_1774, suhB (SMDB11_3021).
  1-Phosphatidyl-D-myo-inositol => Inositol 1-phosphate. 1-Phosphatidyl-D-myo-inositol + H2O <=> Inositol 1-phosphate + 1,2-Diacyl-sn-glycerol (R03332, EC 3.1.4.3). Catalysed by phospholipase C: SMDB11_3467.
  Inositol 1-phosphate => myo-Inositol. Inositol 1-phosphate + H2O <=> myo-Inositol + Orthophosphate (R01185, EC 3.1.3.25). Catalysed by myo-inositol-1(or 4)-monophosphatase: SMDB11_1774, suhB.
  myo-Inositol <=> 2,4,6/3,5-Pentahydroxycyclohexanone. myo-Inositol + NAD+ <=> 2,4,6/3,5-Pentahydroxycyclohexanone + NADH + H+ (R01183, EC 1.1.1.18). Catalysed by myo-inositol 2-dehydrogenase / D-chiro-inositol 1-dehydrogenase: iolG (SMDB11_3902).
  2,4,6/3,5-Pentahydroxycyclohexanone <=> 3D-3,5/4-Trihydroxycyclohexane-1,2-dione. 2,4,6/3,5-Pentahydroxycyclohexanone <=> 3D-3,5/4-Trihydroxycyclohexane-1,2-dione + H2O (R02782, EC 4.2.1.44). Catalysed by inosose dehydratase: SMDB11_1326, iolE (SMDB11_3900).
  3D-3,5/4-Trihydroxycyclohexane-1,2-dione => 5-Deoxy-D-glucuronate. 3D-3,5/4-Trihydroxycyclohexane-1,2-dione + H2O <=> 5-Deoxy-D-glucuronate (R08603, EC 3.7.1.22). Catalysed by 3D-(3,5/4)-trihydroxycyclohexane-1,2-dione acylhydrolase (decyclizing): iolD (SMDB11_3903).
  5-Deoxy-D-glucuronate <=> 2-Deoxy-5-keto-D-gluconic acid (R08503, EC 5.3.1.30). Catalysed by 5-deoxy-glucuronate isomerase: iolB (SMDB11_3906).
  2-Deoxy-5-keto-D-gluconic acid => 2-Deoxy-5-keto-D-gluconic acid 6-phosphate. 2-Deoxy-5-keto-D-gluconic acid + ATP <=> 2-Deoxy-5-keto-D-gluconic acid 6-phosphate + ADP (R05661, EC 2.7.1.92). Catalysed by 5-dehydro-2-deoxygluconokinase: iolC (SMDB11_3904).
  3-Oxopropanoate => Acetyl-CoA. 3-Oxopropanoate + CoA + NAD+ <=> Acetyl-CoA + CO2 + NADH + H+ (R00705, EC 1.2.1.18, 1.2.1.27). Catalysed by malonate-semialdehyde dehydrogenase (acetylating) / methylmalonate-semialdehyde dehydrogenase: SMDB11_3907, SMDB11_4682.
  3-Oxopropanoate => Acetyl-CoA. 3-Oxopropanoate + CoA + NADP+ <=> Acetyl-CoA + CO2 + NADPH + H+ (R00706, EC 1.2.1.18). Catalysed by malonate-semialdehyde dehydrogenase (acetylating) / methylmalonate-semialdehyde dehydrogenase: SMDB11_3907, SMDB11_4682.
  Glycerone phosphate => D-Glyceraldehyde 3-phosphate. D-Glyceraldehyde 3-phosphate <=> Glycerone phosphate (R01015, EC 5.3.1.1). Catalysed by triosephosphate isomerase (TIM): tpiA (SMDB11_4029).
  myo-Inositol 4-phosphate => myo-Inositol. myo-Inositol 4-phosphate + H2O <=> myo-Inositol + Orthophosphate (R01186, EC 3.1.3.25). Catalysed by myo-inositol-1(or 4)-monophosphatase: SMDB11_1774, suhB.
  1D-chiro-Inositol <=> 1-Keto-D-chiro-inositol. 1D-chiro-Inositol + NAD+ <=> 1-Keto-D-chiro-inositol + NADH + H+ (R09951, EC 1.1.1.369). Catalysed by myo-inositol 2-dehydrogenase / D-chiro-inositol 1-dehydrogenase: iolG.
  1-Keto-D-chiro-inositol <=> 2,4,6/3,5-Pentahydroxycyclohexanone (R09952, EC 5.3.99.11). Catalysed by 2-keto-myo-inositol isomerase: SMDB11_3909.

## Compounds on the reference map, across all species
Acetyl-CoA; D-Glucose 6-phosphate; Glycerone phosphate; D-Glyceraldehyde 3-phosphate; myo-Inositol; D-Glucuronate; 3-Oxopropanoate; D-Tagaturonate; 1,2-Diacyl-sn-glycerol; 2,4,6/3,5-Pentahydroxycyclohexanone; Inositol 1-phosphate; 1-Phosphatidyl-D-myo-inositol; Phytic acid; 1D-myo-Inositol 1,4-bisphosphate; 1D-myo-Inositol 1,3,4-trisphosphate; D-myo-Inositol 1,4,5-trisphosphate; 1D-myo-Inositol 1,3,4,5-tetrakisphosphate; 1-Phosphatidyl-1D-myo-inositol 4-phosphate; 1D-myo-Inositol 1,3,4,5,6-pentakisphosphate; myo-Inositol 4-phosphate; D-Bornesitol; L-Bornesitol; 1D-myo-Inositol 3-phosphate; D-myo-Inositol 1,3-bisphosphate; D-myo-Inositol 3,4-bisphosphate; 3D-3,5/4-Trihydroxycyclohexane-1,2-dione; 1D-myo-Inositol 1,3,4,6-tetrakisphosphate; 1D-myo-Inositol 3,4,5,6-tetrakisphosphate; 1-Phosphatidyl-1D-myo-inositol 3-phosphate; D-myo-Inositol 1,2,4,5,6-pentakisphosphate; Inositol 1,2,3,5,6-pentakisphosphate; 1-Phosphatidyl-D-myo-inositol 4,5-bisphosphate; Phosphatidylinositol-3,4,5-trisphosphate; scyllo-Inositol; 2-Deoxy-5-keto-D-gluconic acid; 2-Deoxy-5-keto-D-gluconic acid 6-phosphate; 1-Diphosinositol pentakisphosphate; 5-PP-InsP5; 1-Phosphatidyl-1D-myo-inositol 3,4-bisphosphate; 1D-myo-Inositol 1,4,5,6-tetrakisphosphate; 1-Phosphatidyl-1D-myo-inositol 3,5-bisphosphate; 1-Phosphatidyl-1D-myo-inositol 5-phosphate; 5-Deoxy-D-glucuronate; CDP-1L-myo-inositol; Bis(1L-myo-inositol)-3,1'-phosphate 1-phosphate; 1D-chiro-Inositol; 1-Keto-D-chiro-inositol; 1D-myo-Inositol 1,5-bis(diphosphate) 2,3,4,6-tetrakisphosphate; 3-Dehydro-scyllo-inosose; 5-Dehydro-L-gluconate

Name of this pathway: Inositol phosphate metabolism - Serratia marcescens subsp. marcescens Db11
KEGG pathway smac00562
Class: Metabolism > Carbohydrate metabolism

## Related pathways
  Glycolysis / Gluconeogenesis; Citrate cycle (TCA cycle); Pentose and glucuronate interconversions; Glycerophospholipid metabolism
